AGORA2 Streptococcus agalactiae GB00561: Purine catabolism
Organism: Streptococcus agalactiae GB00561
14 reactions and 17 genes.

- 5-amino-1-(5-phospho-D-ribosyl)imidazole-4-carboxylate + H+ → 5-amino-1-(5-phospho-D-ribosyl)imidazole + CO2 in the cytosol. 5aizc decarboxylase (EC 4.1.1.21), encoded by (SAG0330_RS113815 and SAG0330_RS113810) or SAG0330_RS113815 or SAG0330_RS113810.
- 5-Hydroxyisourate + H2O ⇌ 5-Hydroxy-2-oxo-4-ureido-2,5-dihydro-1H-imidazole-5-carboxylate + H+ in the cytosol. 5-Hydroxyisourate amidohydrolase, encoded by WP_000275479.1 or SAG0330_RS116645.
- Adenosine + H2O + H+ → Inosine + Ammonium in the cytosol. Adenosine Deaminase (EC 3.5.4.4), encoded by WP_000189639.1 or SAG0330_RS119360.
- Inosine + phosphate ⇌ Hypoxanthine + alpha-D-Ribose 1-phosphate in the cytosol. Purine-Nucleoside Phosphorylase (Inosine) (EC 2.4.2.1, 2.4.2.15), encoded by (SAG0330_RS117675 or SAG0330_RS117665) or (WP_000173383.1 or WP_001866071.1 or deoD [WP_000022113.1]).
- Deoxyinosine + phosphate ⇌ 2-Deoxy-D-ribose 1-phosphate + Hypoxanthine in the cytosol. Purine-Nucleoside Phosphorylase (Deoxyinosine) (EC 2.4.2.1, 2.4.2.4), encoded by (SAG0330_RS117665 or SAG0330_RS117675) or (deoD [WP_000022113.1] or WP_000173383.1 or WP_001866071.1).
- 2-deoxyadenosine + phosphate ⇌ 2-Deoxy-D-ribose 1-phosphate + Adenine in the cytosol. Purine-Nucleoside Phosphorylase (Deoxyadenosine) (EC 2.4.2.1), encoded by (SAG0330_RS117675 or SAG0330_RS117665) or (WP_001866071.1 or WP_000173383.1 or deoD [WP_000022113.1]).
- Deoxyguanosine + phosphate ⇌ 2-Deoxy-D-ribose 1-phosphate + Guanine in the cytosol. Purine-Nucleoside Phosphorylase (Deoxyguanosine) (EC 2.4.2.1, 2.4.2.4), encoded by (SAG0330_RS117675 or SAG0330_RS117665) or (WP_001866071.1 or WP_000173383.1 or deoD [WP_000022113.1]).
- Guanine + H2O + H+ → Ammonium + Xanthine in the cytosol. Guanine Deaminase (EC 3.5.4.3), encoded by WP_000189639.1 or SAG0330_RS119360.
- H2O + Xanthine ⇌ 5-Ureido-4-imidazole carboxylate + H+ in the cytosol. Xanthine hydrolysis, encoded by SAG0330_RS121320.
- 5-Phospho-alpha-D-ribose 1-diphosphate + Xanthine → Diphosphate + Xanthosine 5-phosphate in the cytosol. xanthine phosphoribosyltransferase (EC 2.4.2.22, 2.4.2.8), encoded by (SAG0330_RS119920 or hpt [WP_000892188.1]) or (QOR44_RS05425 [WP_000770389.1] or SAG0330_RS118125).
- Guanosine + phosphate ⇌ Guanine + alpha-D-Ribose 1-phosphate in the cytosol. Purine-Nucleoside Phosphorylase (Guanosine) (EC 2.4.2.1, 2.4.2.15), encoded by (SAG0330_RS117665 or SAG0330_RS117675) or (deoD [WP_000022113.1] or WP_000173383.1 or WP_001866071.1).
- Nebularine + phosphate ⇌ Purine + alpha-D-Ribose 1-phosphate in the cytosol. Purine nucleoside:orthophosphate ribosyltransferase, encoded by deoD [WP_000022113.1] or WP_000173383.1 or WP_001866071.1.
- N-Formimidoylglycine ⇌ 4-Imidazolone + H2O + H+ in the cytosol. N-Formiminoglycine hydroxylase, encoded by SAG0330_RS121320.
- H2O + IMP → Inosine + phosphate in the cytosol. 5-Nucleotidase (IMP) (EC 3.1.3.5, 3.1.3.99), encoded by SAG0330_RS112295.